One subsystem of GCA_000011065.1 (dienerlab/2026_strain_course), a genome-scale metabolic model of an organism or community that the file does not name: 6 reactions and 2 genes.

- H+ + H2O + Cytidine -> NH3 + Uridine in the cytosol. Cytidine aminohydrolase (EC 3.5.4.5), no gene assigned.
- Phosphate + Deoxyguanosine <-> Guanine + deoxyribose-1-phosphate in the cytosol. Deoxyguanosine:orthophosphate ribosyltransferase (EC 2.4.2.1), encoded by AE015928_1_1929 or AE015928_1_4502.
- Phosphate + Deoxyuridine <-> Uracil + deoxyribose-1-phosphate in the cytosol. deoxyuridine:orthophosphate 2-deoxy-D-ribosyltransferase (EC 2.4.2.1), encoded by AE015928_1_1929 or AE015928_1_4502.
- Phosphate + Deoxyinosine <-> HYXN + deoxyribose-1-phosphate in the cytosol. Deoxyinosine:orthophosphate ribosyltransferase (EC 2.4.2.1), encoded by AE015928_1_1929 or AE015928_1_4502.
- H+ + H2O + Deoxycytidine -> NH3 + Deoxyuridine in the cytosol. Deoxycytidine aminohydrolase (EC 3.5.4.5), no gene assigned.
- H+ + H2O + 5'-Deoxy-5-fluorocytidine -> NH3 + Doxifluridine in the cytosol. 5'-deoxy-5-fluorocytidine aminohydrolase (EC 3.5.4.5), no gene assigned.

Subsystem: pyrimidine deoxyribonucleosides degradation